Histidine metabolism in Pseudomonas aeruginosa
Subsystem of Pseudomonas_aeruginosa_T63266_SEED_model (liaochen1988/Source_code_for_Pseudomonas_Metabolomics_Paper), a genome-scale metabolic model of Pseudomonas aeruginosa. It holds 20 reactions and 30 genes.
The model file names no subsystems; reactions are grouped by the subsystem or pathway that their identifiers have in BiGG, VMH, KEGG or MetaCyc, so a group may be only a fragment of its pathway.

1. 5-Amino-2-oxopentanoate:2-oxoglutarate aminotransferase (rxn02320_c0), EC 2.6.1.9
   2-Oxoglutarate + L-histidinol-phosphate <=> L-Glutamate + imidazole acetol-phosphate  (cytosol_0)
   Genes: fig|287.6635.peg.1848 and fig|287.6635.peg.4954

2. N-Formyl-L-glutamate amidohydrolase (rxn00375_c0), EC 3.5.1.68
   H2O + N-Formyl-L-glutamate <=> L-Glutamate + Formate  (cytosol_0)
   Genes: fig|287.6635.peg.5627

3. N-Formimino-L-glutamate formiminohydrolase (rxn01639_c0), EC 3.5.3.8
   L-Glutamate + Formamide => H2O + N-Formimino-L-glutamate  (cytosol_0)
   Genes: fig|287.6635.peg.1838 or fig|287.6635.peg.5377

4. N-Formimino-L-glutamate iminohydrolase (rxn01640_c0), EC 3.5.3.13
   H2O + N-Formimino-L-glutamate <=> NH3 + N-Formyl-L-glutamate  (cytosol_0)
   Genes: fig|287.6635.peg.5642

5. 5-Formiminotetrahydrofolate:L-glutamate N-formiminotransferase (rxn01641_c0), EC 2.1.2.5
   L-Glutamate + 5-Formiminotetrahydrofolate <=> Tetrahydrofolate + N-Formimino-L-glutamate  (cytosol_0)
   Genes: fig|287.6635.peg.18

6. N-Formyl-L-aspartate amidohydrolase (rxn00376_c0), EC 3.5.1.15, 3.5.1.8
   H2O + N-Formyl-L-aspartate <=> L-Aspartate + Formate  (cytosol_0)
   Genes: fig|287.6635.peg.5443

7. 1 5 phospho D ribosyl ATP diphosphate phospho alpha D ribosyl transferase (rxn00789_c0), EC 2.4.2.17
   ATP + PRPP => PPi + H+ + Phosphoribosyl-ATP  (cytosol_0)
   Genes: fig|287.6635.peg.5464 and unknown gene

8. Phosphoribosyl-ATP pyrophosphohydrolase (rxn02834_c0), EC 3.6.1.31
   H2O + Phosphoribosyl-ATP => PPi + 2 H+ + Phosphoribosyl-AMP  (cytosol_0)
   Genes: fig|287.6635.peg.5601 and fig|287.6635.peg.5602

9. 1-(5-phospho-D-ribosyl)-AMP 1,6-hydrolase (rxn02835_c0), EC 3.5.4.19
   H2O + Phosphoribosyl-AMP <=> phosphoribosylformiminoaicar-phosphate  (cytosol_0)
   Genes: (fig|287.6635.peg.5601 and fig|287.6635.peg.5602) or fig|287.6635.peg.4011

10. N 5 Phospho D ribosylformimino 5 amino 1 5 phospho D ribosyl 4 imidazolecarboxamide ketol isomerase (rxn03175_c0), EC 5.3.1.16
   H+ + phosphoribosylformiminoaicar-phosphate <=> phosphoribulosylformimino-AICAR-phosphate  (cytosol_0)
   Genes: fig|287.6635.peg.5678

11. Imidazole-glycerol-3-phosphate synthase (rxn03135_c0), EC 2.4.2.-, 4.1.3.-, 4.3.2.10
   L-Glutamine + phosphoribulosylformimino-AICAR-phosphate => L-Glutamate + 2 H+ + D-erythro-imidazol-glycerol-phosphate + AICAR  (cytosol_0)
   Genes: unknown gene and fig|287.6635.peg.5677

12. D-erythro-1-(Imidazol-4-yl)glycerol 3-phosphate hydro-lyase (rxn02473_c0), EC 4.2.1.19
   D-erythro-imidazol-glycerol-phosphate => H2O + imidazole acetol-phosphate  (cytosol_0)
   Genes: fig|287.6635.peg.5681 or fig|287.6635.peg.427

13. L-Histidinol-phosphate phosphohydrolase (rxn02160_c0), EC 3.1.3.15
   H2O + L-histidinol-phosphate => Phosphate + L-Histidinol  (cytosol_0)
   Genes: fig|287.6635.peg.6

14. L-Histidinol:NAD+ oxidoreductase (rxn02159_c0), EC 1.1.1.23
   NAD + L-Histidinol <=> NADH + H+ + L-Histidinal  (cytosol_0)
   Genes: fig|287.6635.peg.4955 or fig|287.6635.peg.4955

15. L-Histidinal:NAD+ oxidoreductase (rxn00863_c0), EC 1.1.1.23
   H2O + NAD + L-Histidinal => NADH + 2 H+ + L-Histidine  (cytosol_0)
   Genes: fig|287.6635.peg.4955 or fig|287.6635.peg.4955

16. L histidine ammonia lyase urocanate forming (rxn00867_c0), EC 4.3.1.3
   L-Histidine => NH3 + Urocanate  (cytosol_0)
   Genes: fig|287.6635.peg.5629 or fig|287.6635.peg.5634

17. 4,5-Dihydro-4-oxo-5-imidazolepropanoate hydro-lyase (rxn02085_c0), EC 4.2.1.49
   H+ + 4-Imidazolone-5-propanoate <=> H2O + Urocanate  (cytosol_0)
   Genes: fig|287.6635.peg.5636

18. L histidine carboxy lyase histamine forming (rxn00866_c0), EC 4.1.1.22, 4.1.1.28
   H+ + L-Histidine <=> CO2 + Histamine  (cytosol_0)
   Genes: fig|287.6635.peg.1320

19. 4-imidazolone-5-propanoate amidohydrolase (rxn01642_c0), EC 3.5.2.7
   H2O + H+ + 4-Imidazolone-5-propanoate => N-Formimino-L-glutamate  (cytosol_0)
   Genes: fig|287.6635.peg.5628

20. Imidazole acetaldehyde:NAD+ oxidoreductase (rxn02853_c0), EC 1.2.1.3
   H2O + NAD + Imidazole acetaldehyde => NADH + 2 H+ + 4-Imidazoleacetate  (cytosol_0)
   Genes: fig|287.6635.peg.788 or fig|287.6635.peg.3256 or fig|287.6635.peg.228 or fig|287.6635.peg.5857 or fig|287.6635.peg.967 or fig|287.6635.peg.391 or fig|287.6635.peg.3110